Glycerolipid metabolism in Blattabacterium sp. subsp. Periplaneta americana (strain BPLAN)
Subsystem of Path2Models BMID000000140631, a genome-scale metabolic model of Blattabacterium sp. subsp. Periplaneta americana (strain BPLAN). It holds 3 reactions and 2 genes.
The model assigns no subsystems; reactions are grouped by the KEGG pathway of their KEGG reaction, so a group may be only a fragment of its pathway. Arrows are two-way because the pipeline did not curate directions.

1. acyl-CoA:1-acyl-sn-glycerol-3-phosphate 2-O-acyltransferase (MNXR7806_i), EC 2.3.1.51
   a 1,2-diacylglycerol-3-phosphate + CoA <=> 1-acyl-sn-glycerol 3-phosphate + acyl-CoA  (intracellular)
   Genes: BPLAN_131

2. ATP:glycerol 3-phosphotransferase (MNXR2771_i), EC 2.7.1.30
   H(+) + sn-glycerol 3-phosphate(2-) + ADP <=> ATP + alditol  (intracellular)
   Genes: BPLAN_181

3. sn-glycerol-3-phosphate phosphohydrolase (MNXR2452_i), EC 3.1.3.21
   H2O + sn-glycerol 3-phosphate(2-) <=> alditol + phosphate  (intracellular)
   Genes: BPLAN_181